One subsystem of AGORA2 Escherichia coli MP021561 3, a genome-scale metabolic model of Escherichia coli MP021561 3, version 2.01: 8 reactions and 21 genes.

- L-cysteinylglycine + H2O -> L-cysteine + Glycine in the cytosol. Alanyl Aminopeptidase (Cys-Gly) (EC 3.4.11.1, 3.4.11.2, 3.4.11.23, 3.4.13.-, 3.4.13.18), encoded by (ECMP0215613_RS03860 or WP_001018194.1) or ECMP0215613_RS26085 or ECMP0215613_RS15315 or ECMP0215613_RS07855 or ECMP0215613_RS04330 or ECMP0215613_RS07215 or (WP_000133582.1 or ECMP0215613_RS15995) or (ECMP0215613_RS07215 or ECMP0215613_RS26890).
- ATP + L-cysteine + L-glutamate -> ADP + gamma-L-Glutamyl-L-cysteine + H+ + phosphate in the cytosol. Gamma-Glutamylcysteine Synthetase (EC 6.3.2.2), encoded by ECMP0215613_RS16695 or WP_001421860.1 or WP_001130622.1.
- ATP + gamma-L-Glutamyl-L-cysteine + Glycine -> ADP + Reduced glutathione + H+ + phosphate in the cytosol. Glutathione Synthetase (EC 6.3.2.3), encoded by WP_000593273.1 or ECMP0215613_RS18405.
- 15(S)-HPETE(1-) + 2 Reduced glutathione <-> Oxidized glutathione + H2O + (15S)-15-Hydroxy-5,8,11-cis-13-trans-eicosatetraenoate in the cytosol. Glutathione: 15-HPETE oxidoreductase, encoded by ECMP0215613_RS12380 or WP_001154187.1.
- 2 Reduced glutathione + NADP+ <-> Oxidized glutathione + H+ + NADPH in the cytosol. glutathione disulfide reductase (EC 1.8.1.7), encoded by ECMP0215613_RS22115.
- 2 Reduced glutathione + Hydrogen peroxide -> Oxidized glutathione + 2 H2O in the cytosol. Glutathione Peroxidase (EC 1.11.1.9), encoded by (ECMP0215613_RS12380 or WP_001154187.1) or (WP_001154187.1 or ECMP0215613_RS12380).
- 5-oxoprolinate + ATP + 2 H2O -> ADP + L-glutamate + H+ + phosphate in the cytosol. 5-Oxoproline Amidohydrolase (ATP-Hydrolysing) (Ir) (EC 3.5.2.9), encoded by WP_000105566.1 or ECMP0215613_RS18350.
- N1,N8-Bis(glutathionyl)spermidine + Hydroperoxide <-> H2O + ROH + Trypanothione disulfide in the cytosol. trypanothione:hydroperoxide oxidoreductase, encoded by WP_001068682.1.

Genes: ECMP0215613_RS03860, WP_001018194.1, ECMP0215613_RS26085, ECMP0215613_RS15315, ECMP0215613_RS07855, ECMP0215613_RS04330, ECMP0215613_RS07215, WP_000133582.1, ECMP0215613_RS15995, ECMP0215613_RS26890, ECMP0215613_RS16695, WP_001421860.1, WP_001130622.1, ECMP0215613_RS12380, WP_001154187.1, ECMP0215613_RS22115, WP_000593273.1, ECMP0215613_RS18405, WP_000105566.1, ECMP0215613_RS18350, WP_001068682.1

Subsystem: Glutathione metabolism